One subsystem of blankName (saracardoso/Metabolic_Models), a genome-scale metabolic model of Homo sapiens: 19 reactions and 11 genes.

- linoleoyl-CoA + O2 => H2O2 + trans,cis,cis-2,9,12-octadecatrienoyl-CoA in the peroxisome. MAR03301 (EC 1.3.3.6), encoded by ACOX3 or ACOX1. PMID 8973539, 10407780, 11356167. Closed in the default model.
- H2O + trans,cis,cis-2,9,12-octadecatrienoyl-CoA => (3S)-3-hydroxylinoleoyl-CoA in the peroxisome. MAR03302 (EC 4.2.1.17), encoded by HADHA and EHHADH and ECI1 and ECI2. PMID 9920399, 10407780, 7923814, 9568246.
- (3S)-3-hydroxylinoleoyl-CoA + NAD+ => 3-oxolinoleoyl-CoA + H+ + NADH in the peroxisome. MAR03304 (EC 1.1.1.35, 1.1.1.211), encoded by ACAA1 and EHHADH and HSD17B4. PMID 7846063.
- 3-oxolinoleoyl-CoA + CoA => acetyl-CoA + cis,cis-palmito-7,10-dienoyl-CoA in the peroxisome. MAR03305 (EC 2.3.1.16), encoded by ACAA1 and MYO5B. PMID 10407780, 9920399, 7923814, 9568246.
- cis,cis-palmito-7,10-dienoyl-CoA + O2 => H2O2 + trans,cis,cis-2,7,10-hexadecatrienoyl-CoA in the peroxisome. MAR03306 (EC 1.3.3.6), encoded by ACOX3 or ACOX1. PMID 8973539, 10407780, 11356167. Closed in the default model.
- H2O + trans,cis,cis-2,7,10-hexadecatrienoyl-CoA => (3S)-3-hydroxy-cis,cis-palmito-7,10-dienoyl-CoA in the peroxisome. MAR03307 (EC 4.2.1.17), encoded by HADHA and EHHADH and ECI1 and ECI2. PMID 9920399, 9568246, 7923814, 10407780, 7775433, 10407780.
- (3S)-3-hydroxy-cis,cis-palmito-7,10-dienoyl-CoA + NAD+ => 3-oxo-cis,cis-7,10-hexadecadienoyl-CoA + H+ + NADH in the peroxisome. MAR03309 (EC 1.1.1.35, 1.1.1.211), encoded by ACAA1 and EHHADH and HSD17B4. PMID 10407780, 7775433.
- 3-oxo-cis,cis-7,10-hexadecadienoyl-CoA + CoA => acetyl-CoA + cis,cis-myristo-5,8-dienoyl-CoA in the peroxisome. MAR03310 (EC 2.3.1.16), encoded by ACAA1 and MYO5B. PMID 10407780, 9568246, 7923814, 9920399, 7775433, 10407780.
- cis,cis-myristo-5,8-dienoyl-CoA + O2 => H2O2 + trans-2-cis,cis-5,8-tetradecatrienoyl-CoA in the peroxisome. MAR03311 (EC 1.3.3.6), encoded by ACOX3 or ACOX1. PMID 8973539, 10407780, 11356167.
- H2O + trans-2-cis,cis-5,8-tetradecatrienoyl-CoA => 3(S)-hydroxy-(5Z,8Z)-tetradecadienoyl-CoA in the peroxisome. MAR03312 (EC 4.2.1.17), encoded by HADHA and EHHADH and ECI1 and ECI2. PMID 9920399, 10407780, 7923814, 9568246.
- 3(S)-hydroxy-(5Z,8Z)-tetradecadienoyl-CoA + NAD+ => 3-oxo-cis,cis-5,8-tetradecadienoyl-CoA + H+ + NADH in the peroxisome. MAR03314 (EC 1.1.1.35, 1.1.1.211), encoded by ACAA1 and EHHADH and HSD17B4. PMID 11451959.
- 3-oxo-cis,cis-5,8-tetradecadienoyl-CoA + CoA => acetyl-CoA + cis,cis-3,6-dodecadienoyl-CoA in the peroxisome. MAR03315 (EC 2.3.1.16), encoded by ACAA1 and MYO5B. PMID 10407780, 9920399, 7923814, 9568246.
- cis,cis-3,6-dodecadienoyl-CoA => trans,cis-lauro-2,6-dienoyl-CoA in the peroxisome. MAR03316 (EC 5.3.3.8), encoded by HADHA and EHHADH and ECI1 and ECI2. PMID 10407780. KEGG R04756; MetaNetX MNXR109096.
- H2O + trans,cis-lauro-2,6-dienoyl-CoA => (3S)-3-hydroxydodec-cis-6-enoyl-CoA in the peroxisome. MAR03317 (EC 4.2.1.17), encoded by HADHA and EHHADH and ECI1 and ECI2. PMID 9920399, 10407780, 7923814, 9568246.
- (3S)-3-hydroxydodec-cis-6-enoyl-CoA + NAD+ => 3-oxolaur-6-cis-enoyl-CoA + H+ + NADH in the peroxisome. MAR03319 (EC 1.1.1.35, 1.1.1.211), encoded by ACAA1 and EHHADH and HSD17B4.
- 3-oxolaur-6-cis-enoyl-CoA + CoA => 4-cis-decenoyl-CoA + acetyl-CoA in the peroxisome. MAR03320 (EC 2.3.1.16), encoded by ACAA1 and MYO5B. PMID 7923814, 9920399, 10407780, 9568246.
- 4-cis-decenoyl-CoA => 2-trans-4-cis-decadienoyl-CoA + 2 H+ in the peroxisome. MAR03321 (EC 1.3.3.6), encoded by ACOX3 or ACOX1. PMID 8973539, 10407780, 11356167.
- 2-trans-4-cis-decadienoyl-CoA + H+ + NADH => NAD+ + trans-3-decenoyl-CoA in the peroxisome. MAR03322 (EC 1.3.1.34), encoded by DECR1 or DECR2. PMID 7775433, 11356164. MetaNetX MNXR124610.
- (2E)-decenoyl-CoA <=> trans-3-decenoyl-CoA in the peroxisome. MAR03323 (EC 5.3.3.8), encoded by HADHA and EHHADH and ECI1 and ECI2.

Genes: ACOX3, ACOX1, HADHA, EHHADH, ECI1, ECI2, ACAA1, HSD17B4, MYO5B, DECR1, DECR2

Subsystem: Beta oxidation of di-unsaturated fatty acids (n-6) (peroxisomal)